One subsystem of SRR9275272.asm1 (Gibbons-Lab/2021_microbiome_course_data), a genome-scale metabolic model of an organism or community that the file does not name: 15 reactions and 20 genes.
The model file names no subsystems; reactions are grouped by the subsystem or pathway that their identifiers have in BiGG, VMH, KEGG or MetaCyc, so a group may be only a fragment of its pathway.

- D-Glucose 6-phosphate + NADP+ <-> 6-phospho-D-glucono-1,5-lactone + H+ + NADPH in the cytosol. Glucose 6-phosphate dehydrogenase (EC 1.1.1.363, 1.1.1.49), encoded by k141_6_41.
- 6-phospho-D-glucono-1,5-lactone + H2O -> 6-Phospho-D-gluconate + H+ in the cytosol. 6-phosphogluconolactonase (EC 3.1.1.31), encoded by k141_54_125 or k141_54_255 or k141_6_41 or k141_6_42 or k141_82_145.
- 6-Phospho-D-gluconate -> 2-Dehydro-3-deoxy-D-gluconate 6-phosphate + H2O in the cytosol. 6-phosphogluconate dehydratase (EC 4.2.1.12), encoded by k141_54_68.
- 2-Dehydro-3-deoxy-D-gluconate 6-phosphate -> Glyceraldehyde 3-phosphate + Pyruvate in the cytosol. 2-dehydro-3-deoxy-phosphogluconate aldolase (EC 4.1.2.14, 4.1.2.55), no gene assigned.
- Glyceraldehyde 3-phosphate + Sedoheptulose 7-phosphate <-> D-Erythrose 4-phosphate + D-Fructose 6-phosphate in the cytosol. Transaldolase (EC 2.2.1.2), encoded by k141_61_160.
- Sedoheptulose 1,7-bisphosphate <-> Dihydroxyacetone phosphate + D-Erythrose 4-phosphate in the cytosol. Sedoheptulose 1,7-bisphosphate D-glyceraldehyde-3-phosphate-lyase (EC 4.1.2.13), encoded by k141_61_287.
- D-Erythrose 4-phosphate + D-Xylulose 5-phosphate <-> D-Fructose 6-phosphate + Glyceraldehyde 3-phosphate in the cytosol. Transketolase (EC 2.2.1.1), encoded by k141_61_377 or k141_75_97 or k141_85_289 or k141_85_290 or (k141_75_97 and k141_85_289) or (k141_85_289 and k141_85_290).
- Alpha-D-Ribose 5-phosphate + D-Xylulose 5-phosphate <-> Glyceraldehyde 3-phosphate + Sedoheptulose 7-phosphate in the cytosol. Transketolase (EC 2.2.1.1), encoded by k141_61_377 or k141_75_97 or k141_85_289 or k141_85_290 or (k141_75_97 and k141_85_289) or (k141_85_289 and k141_85_290).
- ATP + Sedoheptulose 7-phosphate -> ADP + H+ + Sedoheptulose 1,7-bisphosphate in the cytosol. Phosphofructokinase (s7p) (EC 2.7.1.11), encoded by k141_54_80 or k141_72_128.
- H2O + Sedoheptulose 1,7-bisphosphate -> Phosphate + Sedoheptulose 7-phosphate in the cytosol. Sedoheptulose-bisphosphatase (EC 3.1.3.11, 3.1.3.37), encoded by k141_6_32.
- 6-Phospho-D-gluconate + NADP+ -> CO2 + NADPH + D-Ribulose 5-phosphate in the cytosol. Phosphogluconate dehydrogenase (EC 1.1.1.351, 1.1.1.44), encoded by k141_6_40.
- D-Ribulose 5-phosphate <-> D-Xylulose 5-phosphate in the cytosol. Ribulose 5-phosphate 3-epimerase (EC 5.1.3.1), encoded by k141_52_129.
- Alpha-D-Ribose 5-phosphate <-> D-Ribulose 5-phosphate in the cytosol. Ribose-5-phosphate isomerase (EC 5.3.1.6), encoded by k141_15_49 or k141_61_376.
- D-Glucose 6-phosphate <-> Beta D glucose 6 phosphate in the cytosol. Glucose 6 phosphate isomerase (EC 5.1.3.15, 5.3.1.9), encoded by k141_54_50.
- Beta D glucose 6 phosphate + NADP+ -> 6-phospho-D-glucono-1,5-lactone + H+ + NADPH in the cytosol. Beta-D-Glucose-6-phosphate NADP+ 1-oxoreductase (EC 1.1.1.363, 1.1.1.49), encoded by k141_6_41.

Genes: k141_54_68, k141_61_287, k141_6_41, k141_54_50, k141_6_40, k141_54_80, k141_72_128, k141_54_125, k141_54_255, k141_6_42, k141_82_145, k141_52_129, k141_15_49, k141_61_376, k141_6_32, k141_61_160, k141_61_377, k141_75_97, k141_85_289, k141_85_290

Subsystem: Pentose phosphate pathway